# De Novo Triacylglycerol Biosynthesis TG(20:0/i-17:0/17:0) (PW142427)

Organism: Mus musculus
Category: Metabolic
Propagated by homology from PW035123

## Description
A triglyceride (TG, triacylglycerol, TAG, or triacylglyceride) is an ester derived from glycerol and three fatty acids. Triglycerides are the main constituents of body fat in humans and other animals, as well as vegetable fat. They are also present in the blood to enable the bidirectional transference of adipose fat and blood glucose from the liver, and are a major component of human skin oils. (Wikipedia) De novo biosynthesis of triglycerides is also known as the phosphatidic acid pathway, and it is mainly associated with the liver and adipose tissue. All membrane-localized enzymes are coloured dark green in the image. First, dihydroxyacetone phosphate (or glycerone phosphate) from glycolysis is used by the cytosolic enzyme glycerol-3-phosphate dehydrogenase [NAD(+)] to synthesize sn-glycerol 3-phosphate. Second, the mitochondrial outer membrane enzyme glycerol-3-phosphate acyltransferase esterifies an acyl-group to the sn-1 position of sn-glycerol 3-phosphate to form 1-acyl-sn-glycerol 3-phosphate (lysophosphatidic acid or LPA). The next three steps are localized to the endoplasmic reticulum membrane. The enzyme 1-acyl-sn-glycerol-3-phosphate acyltransferase converts LPA into phosphatidic acid (1,2-diacyl-sn-glycerol 3-phosphate) by esterifying an acyl-group to the sn-2 position of the glycerol backbone. Next, magnesium-dependent phosphatidate phosphatase catalyzes the conversion of phosphatidic acid into diacylglycerol. Last, the enzyme diacylglycerol O-acyltransferase synthesizes triacylglycerol from diacylglycerol and a fatty acyl-CoA.

## Reactions among these elements
1. Dihydroxyacetone phosphate + NADH => Glycerol 3-phosphate + NAD; enzyme: Glycerol-3-phosphate dehydrogenase [NAD(+)], cytoplasmic (Gpd1)
2. Eicosanoyl-CoA + Glycerol 3-phosphate => Coenzyme A + LysoPA(20:0/0:0); enzyme: Glycerol-3-phosphate acyltransferase (Gpam)
3. LysoPA(20:0/0:0) + Isoheptadecanoyl-CoA => Coenzyme A + PA(20:0/i-17:0); enzyme: 1-Acyl-sn-glycerol-3-phosphate acyltransferase (Agpat2)
4. PA(20:0/i-17:0) + Water => DG(20:0/i-17:0/0:0) + Phosphate; enzyme: Phosphatidate phosphatase (Lpin1)
5. DG(20:0/i-17:0/0:0) + Heptadecanoyl-CoA => TG(20:0/i-17:0/17:0) + Coenzyme A; enzyme: Diacylglycerol O-acyltransferase

## Proteins
Glycerol-3-phosphate dehydrogenase [NAD(+)], cytoplasmic (Gpd1, P13707); Glycerol-3-phosphate dehydrogenase [NAD(+)], cytoplasmic (Gpd1, Q5DTS5); Glycerol-3-phosphate acyltransferase; 1-acyl-sn-glycerol-3-phosphate acyltransferase

## Genes in the diagram
Gpam, Agpat1, Lpin1, Dgat1

## Metabolites
Coenzyme A; DG(20:0/i-17:0/0:0); Dihydroxyacetone phosphate; Eicosanoyl-CoA; Glycerol 3-phosphate; Heptadecanoyl-CoA; Hydrogen Ion; Isoheptadecanoyl-CoA; LysoPA(20:0/0:0); NAD; NADH; PA(20:0/i-17:0); Phosphate; TG(20:0/i-17:0/17:0); Water